Organism: Mus musculus
Category: Metabolic

Summary:
A triglyceride (TG, triacylglycerol, TAG, or triacylglyceride) is an ester derived from glycerol and three fatty acids. Triglycerides are the main constituents of body fat in humans and other animals, as well as vegetable fat. They are also present in the blood to enable the bidirectional transference of adipose fat and blood glucose from the liver, and are a major component of human skin oils (Wikipedia). De novo biosynthesis of triglycerides is also known as the phosphatidic acid pathway, and it is mainly associated with the liver and adipose tissue. All membrane-localized enzymes are coloured dark green in the image. First, dihydroxyacetone phosphate (or glycerone phosphate) from glycolysis is used by the cytosolic enzyme glycerol-3-phosphate dehydrogenase [NAD(+)] to synthesize sn-glycerol 3-phosphate. Second, the mitochondrial outer membrane enzyme glycerol-3-phosphate acyltransferase esterifies an acyl-group to the sn-1 position of sn-glycerol 3-phosphate to form 1-acyl-sn-glycerol 3-phosphate (lysophosphatidic acid or LPA). The next three steps are localized to the endoplasmic reticulum membrane. The enzyme 1-acyl-sn-glycerol-3-phosphate acyltransferase converts LPA into phosphatidic acid (1,2-diacyl-sn-glycerol 3-phosphate) by esterifying an acyl-group to the sn-2 position of the glycerol backbone. Next, magnesium-dependent phosphatidate phosphatase catalyzes the conversion of phosphatidic acid into diacylglycerol. Last, the enzyme diacylglycerol O-acyltransferase synthesizes triacylglycerol from diacylglycerol and a fatty acyl-CoA.

Steps:
1. NADH + Dihydroxyacetone phosphate + Hydrogen Ion => NAD + Glycerol 3-phosphate; catalysed by Glycerol-3-phosphate dehydrogenase [NAD(+)], cytoplasmic (Gpd1)
2. Octanoyl-CoA + Glycerol 3-phosphate => Coenzyme A + LPA(8:0/0:0); catalysed by Glycerol-3-phosphate acyltransferase 1, mitochondrial (Gpam)
3. Transport: LPA(8:0/0:0) [Mitochondrial Outer Membrane] => LPA(8:0/0:0) [Endoplasmic Reticulum Membrane]
4. LPA(8:0/0:0) + Tridecanoyl-CoA => Coenzyme A + PA(8:0/13:0); catalysed by 1-acyl-sn-glycerol-3-phosphate acyltransferase beta (Agpat2)
5. Water + PA(8:0/13:0) => DG(8:0/13:0/0:0) + Phosphate; catalysed by Phosphatidate phosphatase LPIN1 (Lpin1)
6. DG(8:0/13:0/0:0) + Anteisopentacosanoyl-CoA => Coenzyme A + TG(8:0/13:0/a-25:0); catalysed by Diacylglycerol O-acyltransferase 1 (Dgat1)

Linked pathways:
Glycolysis via Dihydroxyacetone phosphate

Proteins:
Diacylglycerol O-acyltransferase 1 (Dgat1, Q9Z2A7); Glycerol-3-phosphate acyltransferase 1, mitochondrial (Gpam, Q61586); Phosphatidate phosphatase LPIN1 (Lpin1, Q91ZP3); 1-acyl-sn-glycerol-3-phosphate acyltransferase beta (Agpat2, Q8K3K7); Glycerol-3-phosphate dehydrogenase [NAD(+)], cytoplasmic (Gpd1, P13707)

Metabolites:
Anteisopentacosanoyl-CoA; Coenzyme A; DG(8:0/13:0/0:0); Dihydroxyacetone phosphate; Glycerol 3-phosphate; Hydrogen Ion; LPA(8:0/0:0); NAD; NADH; Octanoyl-CoA; PA(8:0/13:0); Phosphate; TG(8:0/13:0/a-25:0); Tridecanoyl-CoA; Water

Pathway: De Novo Triacylglycerol Biosynthesis TG(8:0/13:0/a-25:0) (SMP0102775, PW103815)